Pentose and glucuronate interconversions in Clostridium botulinum
Subsystem of 1491.662 (emmamglass/PATHGENN), a genome-scale metabolic model of Clostridium botulinum. It holds 5 reactions and 6 genes.
The model file names no subsystems; reactions are grouped by the subsystem or pathway that their identifiers have in BiGG, VMH, KEGG or MetaCyc, so a group may be only a fragment of its pathway.
Gene identifiers with a prefix, such as cbo:CBO3418, appear to be sequence matches in KEGG and can belong to other species.

1. 2,3-cis-polyol(DPN) dehydrogenase (C3-5), EC 1.1.1.9
   Xylitol + NAD <-> D-Lyxulose + NADH + H+  (cytosol)
   Genes: cbo:CBO3418 or cbj:H04402_02152

2. Ribulose Phosphate 3 Epimerase, EC 5.-.-.-, 5.1.3.1, 5.1.3.22
   L-ribulose-5-phosphate <-> L-Xylulose 5-phosphate  (cytosol)
   Genes: pmi:PMT9312_1348

3. 2,5-dioxopentanoate:NADP+ 5-oxidoreductase, EC 1.2.1.26, 1.2.1.3
   2,5-Dioxopentanoate + H2O + NADP <-> NADPH + 2-Oxoglutarate + 2 H+  (cytosol)
   Genes: cbf:CLI_1188

4. GALU, EC 2.7.7.9
   UTP + Glucose-1-phosphate <-> PPi + UDP-glucose  (cytosol)
   Genes: cby:CLM_3519

5. D-Altronate:NAD+ 3-oxidoreductase, EC 1.1.1.58
   D-Altronate + NAD <-> D-Tagaturonate + NADH + H+  (cytosol)
   Genes: sbu:SpiBuddy_3010